Urea cycle in Helicobacter pylori GAM246Ai
Subsystem of AGORA2 Helicobacter pylori GAM246Ai, a genome-scale metabolic model of Helicobacter pylori GAM246Ai, version 2.01. It holds 5 reactions and 8 genes.
Reactions are grouped by the subsystem they have in other AGORA2 strains.

1. Arginase, EC 3.5.3.1
   L-arginine + H2O → Ornithine + Urea  (cytoplasm)
   Genes: HMPREF1409_RS09715 or WP_001947801.1

2. Glycine Amidinotransferase, Cytosolic, EC 2.1.4.1
   L-arginine + Glycine ⇌ guanidinoacetic acid + Ornithine  (cytoplasm)
   Genes: HMPREF1409_RS10390 or WP_025449210.1

3. Ornithine Decarboxylase, EC 4.1.1.17
   H+ + Ornithine → CO2 + Putrescine  (cytoplasm)
   Genes: HMPREF1409_RS07170 or WP_001947466.1

4. Spermidine Synthase, EC 2.5.1.16
   S-Adenosylmethioninamine + Putrescine → 5-Methylthioadenosine + H+ + Spermidine  (cytoplasm)
   Genes: HMPREF1409_RS03060 or WP_025449048.1

5. L-Glutamate 5-Semialdehyde Dehydratase (Spontaneous)
   L-Glutamate 5-semialdehyde → 1-Pyrroline-5-carboxylate + H2O + H+  (cytoplasm)